Degradation of aromatic compounds - Komagataeibacter oboediens
KEGG pathway koi01220
Organism: Komagataeibacter oboediens (Prokaryotes > Bacteria > Alphaproteobacteria > Komagataeibacter)
Projected from a reference pathway through KEGG orthologs, so not all of it need apply to this organism.
Class: Pathway map

[Reactions]
  2-Hydroxy-2,4-pentadienoate => 4-Hydroxy-2-oxopentanoate. 2-Hydroxy-2,4-pentadienoate + H2O <=> 4-Hydroxy-2-oxopentanoate (R02601, EC 4.2.1.80). Catalysed by 2-keto-4-pentenoate hydratase: LV478_12785.
  trans-Cinnamate => cis-3-(3-Carboxyethenyl)-3,5-cyclohexadiene-1,2-diol. trans-Cinnamate + Oxygen + NADH + H+ <=> cis-3-(3-Carboxyethenyl)-3,5-cyclohexadiene-1,2-diol + NAD+ (R06783, EC 1.14.12.19). Catalysed by 3-phenylpropionate/trans-cinnamate dioxygenase ferredoxin reductase component: LV478_11215.
  3-Carboxy-cis,cis-muconate => 2-Carboxy-2,5-dihydro-5-oxofuran-2-acetate. 2-Carboxy-2,5-dihydro-5-oxofuran-2-acetate <=> 3-Carboxy-cis,cis-muconate (R03307, EC 5.5.1.2). Catalysed by 3-carboxy-cis,cis-muconate cycloisomerase: LV478_01440.
  epsilon-Caprolactone => 6-Hydroxyhexanoic acid. epsilon-Caprolactone + H2O <=> 6-Hydroxyhexanoic acid (R03751, EC 3.1.1.17). Catalysed by gluconolactonase: LV478_04985.
  2-Hydroxy-6-oxo-octa-2,4-dienoate => Propanoate + 2-Hydroxy-2,4-pentadienoate. 2-Hydroxy-6-oxo-octa-2,4-dienoate + H2O <=> 2-Hydroxy-2,4-pentadienoate + Propanoate (R05366, EC 3.7.1.-). Catalysed by 2-hydroxy-6-oxo-octa-2,4-dienoate hydrolase: LV478_14485.
  Phenylpropanoate => cis-3-(Carboxy-ethyl)-3,5-cyclo-hexadiene-1,2-diol. Phenylpropanoate + Oxygen + NADH + H+ <=> cis-3-(Carboxy-ethyl)-3,5-cyclo-hexadiene-1,2-diol + NAD+ (R06782, EC 1.14.12.19). Catalysed by 3-phenylpropionate/trans-cinnamate dioxygenase ferredoxin reductase component: LV478_11215.
  1-Hydroxymethylnaphthalene => 1-Naphthaldehyde. 1-Hydroxymethylnaphthalene + NAD+ <=> 1-Naphthaldehyde + NADH + H+ (R06917, EC 1.1.1.1). Catalysed by S-(hydroxymethyl)glutathione dehydrogenase / alcohol dehydrogenase: LV478_15595; alcohol dehydrogenase, propanol-preferring: LV478_07130, LV478_14455, adhP (LV478_15260).
  (2-Naphthyl)methanol => 2-Naphthaldehyde. (2-Naphthyl)methanol + NAD+ <=> 2-Naphthaldehyde + NADH + H+ (R06927, EC 1.1.1.1). Catalysed by S-(hydroxymethyl)glutathione dehydrogenase / alcohol dehydrogenase: LV478_15595; alcohol dehydrogenase, propanol-preferring: LV478_07130, LV478_14455, adhP.
